Escherichia coli str. K-12 substr. MG1655 merged with RP_model_1_1 (brsynth/rptools): seed:Central meta-cleavage pathway of aromatic compound degradation/Dihydroxyphenylpropanoate to Fumarate and Pyruvate
Organism: Escherichia coli K-12
5 reactions and 3 genes.
The model file names no subsystems; reactions are grouped by the subsystem or pathway that their identifiers have in BiGG, VMH, KEGG or MetaCyc, so a group may be only a fragment of its pathway.

reaction | equation | compartment | EC | gene rule | PMID
R63C1E6E3 | H(+) + NADH + 3-(3-hydroxyphenyl)propanoate + O2 => H2O + NAD(+) + 3-(2,3-dihydroxyphenyl)propanoate | cytoplasm | 1.14.13.127 | MHPA_ECOLI | -
R80882ADF | O2 + 3-(2,3-dihydroxyphenyl)propanoate => H(+) + (2E,4Z)-2-hydroxy-6-oxononadienedioate | cytoplasm | 1.13.11.16 | MHPB_ECOLI | -
R7D6D8E5C | H(+) + NADH + 3-(3-hydroxyphenyl)-(2E)-propenoate + O2 => 3-(2,3-dihydroxyphenyl)-(2E)-propenoate + H2O + NAD(+) | cytoplasm | 1.14.13.127 | MHPA_ECOLI | -
R4DD38B2B | 3-(2,3-dihydroxyphenyl)-(2E)-propenoate + O2 => H(+) + (2E,4Z,7E)-2-hydroxy-6-oxonona-2,4,7-trienedioate | cytoplasm | 1.13.11.16 | MHPB_ECOLI | -
RD7F35508 | 4-hydroxy-2-oxopentanoate => pyruvate + acetaldehyde | cytoplasm | 4.1.2.n4, 4.1.3.39 | HOA_ECOLI | -